AGORA2 Escherichia coli O104 H4 str Ec11 9941: N-glycan degradation
Organism: Escherichia coli O104 H4 str Ec11 9941
7 reactions and 7 genes.

reaction | equation | compartment | EC | gene rule | PMID
CMP-N-acetylneuraminate:alpha-N-acetylneuraminyl-2,3-beta-D-galactoside alpha-2,8-N-acetylneuraminyltransferase | CMP-N-acetyl-beta-neuraminate(2-) + alpha-N-acetylneuraminosyl-(2->3)-beta-D-galactosyl-(1->4)-beta-D-glucosylceramide(1-) ⇌ CMP + GD3 + H+ | cytosol | - | AK817_RS17305 or WP_000347235.1 | -
CMP-N-acetylneuraminate:alpha-N-acetylneuraminyl-2,3-beta-D-galactoside alpha-2,8-N-acetylneuraminyltransferase | alpha-N-Acetylneuraminyl-2,3-beta-D-galactosyl-R + CMP-N-acetyl-beta-neuraminate(2-) ⇌ alpha-N-Acetylneuraminyl-2,8-alpha-N-acetylneuraminyl-2,3-beta-D- galactosyl-R + CMP + H+ | cytosol | - | WP_000347235.1 or AK817_RS17305 | -
Acylneuraminyl hydrolase | N-acetylneuraminate + GT1b ⇌ GQ1 + H2O | cytosol | - | WP_000871517.1 | -
Acylneuraminyl hydrolase | N-acetylneuraminate + D-galactosyl-N-acylsphingosine + H+ ⇌ N-Acetylneuraminyl-Galactosylceramide + H2O | cytosol | - | WP_000871517.1 | -
beta-L-galactose-1-phosphate phosphohydrolase | D-galactopyranose 1-phosphate + H2O ⇌ L-Galactose + phosphate | cytosol | - | WP_001299673.1 | -
D-Galactosyl-N-acetyl-D-galactosaminyl-(N-acetylneuraminyl)-D- galactosyl-D-glucosylceramide galactohydrolase | ganglioside GM1 + H2O ⇌ N-Acetyl-D-galactosaminyl-1,4-beta-N-acetylneuraminyl-2,3-alpha-D- galactosyl-1,4-beta-D-glucosylceramide + D-Galactose | cytosol | - | AK817_RS16940 | -
UDP-alpha-D-galactose:D-galactosyl-(1->4)-beta-D-glucosyl-R 3-beta-galactosyltransferase | D-Galactosyl-1,4-beta-D-glucosyl-R + UDP-D-galactose(2-) ⇌ D-Galactosyl-1,3-beta-D-galactosyl-1,4-beta-D-glucosyl-R + H+ + UDP | cytosol | - | AK817_RS15970 or WP_000139667.1 | -